Plant polysaccharide degradation in Bacillus cereus HuA3 9
Subsystem of AGORA2 Bacillus cereus HuA3 9, a genome-scale metabolic model of Bacillus cereus HuA3 9, version 2.01. It holds 6 reactions and 5 genes.

1. UDP-apiose:apigenin 7-O-beta-D-glucoside 2-O-beta-D-apiofuranosyltransferase (ABGAFT)
   Apigenin 7-O-beta-D-glucoside + UDP-apiose <=> Apigenin 7-O-[beta-D-apiosyl-(1->2)-beta-D-glucoside] + proton + UDP  (cytosol)
   Genes: IGA_RS18560

2. UDP-alpha-D-glucose:glycogenin alpha-D-glucosyltransferase (GAAT)
   Glycogenin + UDPglucose <=> alpha-D-Glucosylglycogenin + proton + UDP  (cytosol)
   Genes: IGA_RS26805

3. Beta-2-1 fructan degradation, extracellular (KESTOASEe), EC 3.2.1.65
   2 Water + Kestose (2 fru, 1 glc inulin-type fructo-oligosaccharide) => 2 D-Fructose + D-glucose  (extracellular space)

4. Beta-2-1 fructan degradation, extracellular (KESTOPTASEe), EC 3.2.1.65
   4 Water + Kestopentaose (4 fru, 1 glc inulin-type fructo-oligosaccharide) => 4 D-Fructose + D-glucose  (extracellular space)

5. Beta-2-1 fructan degradation, extracellular (KESTOTTRASEe), EC 3.2.1.65
   3 Water + Kestotetraose (3 fru, 1 glc inulin-type fructo-oligosaccharide) => 3 D-Fructose + D-glucose  (extracellular space)

6. sucrose hydrolyzing enzyme (SUCR), EC 3.2.1.26
   Water + Sucrose => D-Fructose + D-glucose  (cytosol)
   Genes: IGA_RS20600 or WP_002151609.1 or WP_042889748.1